Published model iBsu1103: Pyrimidine metabolism
Organism: an organism that the file does not name
61 reactions and 40 genes.
The model file names no subsystems; reactions are grouped by the subsystem or pathway that their identifiers have in BiGG, VMH, KEGG or MetaCyc, so a group may be only a fragment of its pathway.

reaction | equation | compartment | EC | gene rule | PMID
2',3'-Cyclic UMP 3'-nucleotidohydrolase | H2O + 2',3'-Cyclic UMP -> 3'-UMP | cytosol | 3.1.4.16 | peg.784 [peg_DOT_784] | -
Uridine 3'-monophosphate phosphohydrolase | H2O + 3'-UMP -> Phosphate + H+ + Uridine | cytosol | 3.1.3.6 | peg.784 [peg_DOT_784] or peg.733 [peg_DOT_733] | -
dCTP:uridine 5'-phosphotransferase | Uridine + dCTP <-> UMP + dCDP | cytosol | 2.7.1.48 | peg.2736 [peg_DOT_2736] | -
Uridine 5'-monophosphate phosphohydrolase | H2O + UMP -> Phosphate + H+ + Uridine | cytosol | 3.1.3.5 | peg.784 [peg_DOT_784] or peg.733 [peg_DOT_733] | -
dGTP:uridine 5'-phosphotransferase | dGTP + Uridine <-> UMP + dGDP | cytosol | 2.7.1.48 | peg.2736 [peg_DOT_2736] | -
ITP:uridine 5'-phosphotransferase | ITP + Uridine <-> IDP + UMP | cytosol | 2.7.1.48 | peg.2736 [peg_DOT_2736] | -
ITP:cytidine 5'-phosphotransferase | ITP + Cytidine <-> CMP + IDP | cytosol | 2.7.1.48 | peg.2736 [peg_DOT_2736] | -
UTP:uridine 5'-phosphotransferase | UTP + Uridine <-> UDP + UMP | cytosol | 2.7.1.48 | peg.2736 [peg_DOT_2736] | -
dUTP:uridine 5'-phosphotransferase | Uridine + dUTP <-> UMP + dUDP | cytosol | 2.7.1.48 | peg.2736 [peg_DOT_2736] | -
dATP:uridine 5'-phosphotransferase | dATP + Uridine <-> UMP + dADP | cytosol | 2.7.1.48 | peg.2736 [peg_DOT_2736] | -
ATP:nucleoside-phosphate phosphotransferase | ATP + UMP <-> ADP + UDP | cytosol | 2.7.4.14, 2.7.4.22, 2.7.4.4 | peg.1654 [peg_DOT_1654] | -
dTTP:uridine 5'-phosphotransferase | Uridine + TTP <-> UMP + dTDP | cytosol | 2.7.1.48 | peg.2736 [peg_DOT_2736] | -
ATP:uridine 5'-phosphotransferase | ATP + Uridine <-> ADP + UMP | cytosol | 2.7.1.48 | peg.2736 [peg_DOT_2736] | -
GTP:uridine 5'-phosphotransferase | GTP + Uridine <-> GDP + UMP | cytosol | 2.7.1.48 | peg.2736 [peg_DOT_2736] | -
ATP:dTMP phosphotransferase | ATP + dTMP <-> ADP + dTDP | cytosol | 2.7.4.12, 2.7.4.13, 2.7.4.9 | peg.28 [peg_DOT_28] | -
ATP:nucleoside-diphosphate phosphatransferase | ATP + dTDP <-> ADP + TTP | cytosol | 2.7.4.6 | peg.2277 [peg_DOT_2277] | -
dTTP:cytidine 5'-phosphotransferase | TTP + Cytidine <-> CMP + dTDP | cytosol | 2.7.1.48 | peg.2736 [peg_DOT_2736] | -
dATP:cytidine 5'-phosphotransferase | dATP + Cytidine <-> CMP + dADP | cytosol | 2.7.1.48 | peg.2736 [peg_DOT_2736] | -
dUTP:cytidine 5'-phosphotransferase | dUTP + Cytidine <-> CMP + dUDP | cytosol | 2.7.1.48 | peg.2736 [peg_DOT_2736] | -
ATP:nucleoside-diphosphate phosphatransferase | ATP + dUDP <-> ADP + dUTP | cytosol | 2.7.4.6 | peg.2277 [peg_DOT_2277] | -
dUTP nucleotidohydrolase | H2O + dUTP -> PPi + dUMP | cytosol | 3.6.1.19, 3.6.1.23 | peg.1770 [peg_DOT_1770] or peg.2006 [peg_DOT_2006] | -
5,10-Methylenetetrahydrofolate:dUMP C-methyltransferase | 5-10-Methylenetetrahydrofolate + dUMP -> dTMP + Dihydrofolate | cytosol | 2.1.1.45 | peg.1772 [peg_DOT_1772] or peg.2188 [peg_DOT_2188] | -
ATP:thymidine 5'-phosphotransferase | ATP + Thymidine <-> ADP + dTMP | cytosol | 2.7.1.21 | peg.3713 [peg_DOT_3713] | -
Thymidylate 5'-phosphohydrolase | H2O + dTMP -> Phosphate + H+ + Thymidine | cytosol | 3.1.3.35, 3.1.3.5 | peg.784 [peg_DOT_784] or peg.733 [peg_DOT_733] | -
Thymidine:orthophosphate deoxyribosyltransferase | Phosphate + H+ + Thymidine <-> Thymine + deoxyribose-1-phosphate | cytosol | 2.4.2.2, 2.4.2.4 | MANUAL or OPEN or PROBLEM | -
deoxyuridine:orthophosphate 2-deoxy-D-ribosyltransferase | Phosphate + H+ + Deoxyuridine <-> Uracil + deoxyribose-1-phosphate | cytosol | 2.4.2.1, 2.4.2.23, 2.4.2.3 | peg.2354 [peg_DOT_2354] or peg.1967 [peg_DOT_1967] | -
Uridine:orthophosphate ribosyltransferase | Phosphate + H+ + Uridine <-> Uracil + Ribose 1-phosphate | cytosol | 2.4.2.2, 2.4.2.3 | peg.3945 [peg_DOT_3945] | -
UMP:pyrophosphate phosphoribosyltransferase | Uracil + PRPP -> PPi + UMP | cytosol | 2.4.2.9 | peg.1549 [peg_DOT_1549] or peg.3696 [peg_DOT_3696] | -
Cytidine:orthophosphate alpha-D-ribosyltransferase | Cytosine + Ribose 1-phosphate -> Phosphate + H+ + Cytidine | cytosol | 2.4.2.2 | peg.3945 [peg_DOT_3945] | -
GTP:cytidine 5'-phosphotransferase | GTP + Cytidine <-> GDP + CMP | cytosol | 2.7.1.-, 2.7.1.48 | peg.2736 [peg_DOT_2736] | -
UTP:cytidine 5'-phosphotransferase | UTP + Cytidine <-> UDP + CMP | cytosol | 2.7.1.48 | peg.2736 [peg_DOT_2736] | -
ATP:cytidine 5'-phosphotransferase | ATP + Cytidine <-> ADP + CMP | cytosol | 2.7.1.-, 2.7.1.213, 2.7.1.48 | peg.2736 [peg_DOT_2736] | -
dCTP:cytidine 5'-phosphotransferase | dCTP + Cytidine <-> CMP + dCDP | cytosol | 2.7.1.48 | peg.2736 [peg_DOT_2736] | -
ATP:nucleoside-diphosphate phosphatransferase | ATP + dCDP <-> ADP + dCTP | cytosol | 2.7.4.6 | peg.2277 [peg_DOT_2277] | -
ATP:CMP phosphotransferase | ATP + dCMP <-> ADP + dCDP | cytosol | 2.7.4.14, 2.7.4.25 | peg.2293 [peg_DOT_2293] | -
dGTP:cytidine 5'-phosphotransferase | dGTP + Cytidine <-> CMP + dGDP | cytosol | 2.7.1.48 | peg.2736 [peg_DOT_2736] | -
5,10-methylenetetrahydrofolate,FADH2:dUMP C-methyltransferase | 5-10-Methylenetetrahydrofolate + dUMP + FADH2 <-> FAD + Tetrahydrofolate + dTMP | cytosol | 2.1.1.148 | GROWMATCH | -
ATP:deoxyuridine 5'-phosphotransferase | ATP + Deoxyuridine <-> ADP + dUMP | cytosol | 2.7.1.21 | peg.3713 [peg_DOT_3713] | -
5'-nucleotidase (dUMP) | H2O + dUMP -> Phosphate + H+ + Deoxyuridine | cytosol | 3.1.3.5 | none (spontaneous) | -
ATP:dTMP phosphotransferase | ATP + dUMP <-> ADP + dUDP | cytosol | 2.7.4.4, 2.7.4.9 | peg.28 [peg_DOT_28] | -
ATP:CMP phosphotransferase | ATP + CMP <-> ADP + CDP | cytosol | 2.7.4.14, 2.7.4.25 | peg.2293 [peg_DOT_2293] | -
2'-Deoxycytidine diphosphate:oxidized-thioredoxin 2'-oxidoreductase | CDP + trdrd -> H2O + dCDP + trdox | cytosol | 1.17.4.1 | peg.1741 [peg_DOT_1741] and peg.1742 [peg_DOT_1742] and peg.1743 [peg_DOT_1743] | -
TRDR | NADPH + H+ + trdox <-> NADP + trdrd | cytosol | 1.6.4.5, 1.8.1.9 | peg.3217 [peg_DOT_3217] and peg.3485 [peg_DOT_3485] | -
2'-Deoxyuridine 5'-diphosphate:oxidized-thioredoxin | UDP + trdrd -> H2O + dUDP + trdox | cytosol | 1.17.4.1 | peg.1741 [peg_DOT_1741] and peg.1742 [peg_DOT_1742] and peg.1743 [peg_DOT_1743] | -
ATP:nucleoside-diphosphate phosphatransferase | ATP + CDP <-> ADP + CTP | cytosol | 2.7.4.6 | peg.2277 [peg_DOT_2277] | -
UTP:ammonia ligase(ADP-forming) | ATP + NH3 + UTP <-> ADP + Phosphate + CTP + 2 H+ | cytosol | 6.3.4.2 | peg.3722 [peg_DOT_3722] | -
2'-Deoxycytidine 5'-monophosphate phosphohydrolase | H2O + dCMP -> Phosphate + H+ + Deoxycytidine | cytosol | 3.1.3.-, 3.1.3.5 | peg.784 [peg_DOT_784] or peg.733 [peg_DOT_733] | -
Deoxycytidine aminohydrolase | H2O + H+ + Deoxycytidine -> NH3 + Deoxyuridine | cytosol | 3.5.4.14, 3.5.4.5 | peg.2533 [peg_DOT_2533] | -
(S)-Dihydroorotate amidohydrolase | H2O + S-Dihydroorotate <-> H+ + N-Carbamoyl-L-aspartate | cytosol | 3.5.2.3 | peg.1552 [peg_DOT_1552] | -
UDPglucose pyrophosphohydrolase | H2O + UDP-glucose -> Glucose-1-phosphate + UMP | cytosol | 3.6.1.45, 3.6.1.8, 3.6.1.9 | peg.3243 [peg_DOT_3243] | -
2',3'-Cyclic CMP 3'-nucleotidohydrolase | H2O + 2',3'-Cyclic CMP -> 3'-CMP | cytosol | 3.1.4.16 | peg.784 [peg_DOT_784] | -
Cytidine 3'-phosphate phosphohydrolase | H2O + 3'-CMP -> Phosphate + H+ + Cytidine | cytosol | 3.1.3.6 | peg.784 [peg_DOT_784] or peg.733 [peg_DOT_733] | -
ATP:nucleoside-diphosphate phosphatransferase | ATP + UDP <-> ADP + UTP | cytosol | 2.7.4.6 | peg.2277 [peg_DOT_2277] | -
UTP:ammonia ligase(ADP-forming) | H2O + ATP + L-Glutamine + UTP -> ADP + Phosphate + L-Glutamate + CTP + 2 H+ | cytosol | 6.3.4.2 | peg.3722 [peg_DOT_3722] | -
Carbon-dioxide:L-glutamine amido-ligase (ADP-forming, | H2O + 2 ATP + L-Glutamine + H2CO3 -> 2 ADP + Phosphate + L-Glutamate + H+ + Carbamoylphosphate | cytosol | 6.3.5.5 | (peg.1124 [peg_DOT_1124] and peg.1125 [peg_DOT_1125]) or (peg.1553 [peg_DOT_1553] and peg.1554 [peg_DOT_1554]) | -
Carbamoyl-phosphate:L-aspartate carbamoyltransferase | L-Aspartate + Carbamoylphosphate -> Phosphate + 2 H+ + N-Carbamoyl-L-aspartate | cytosol | 2.1.3.2 | peg.1551 [peg_DOT_1551] | -
dCMP aminohydrolase | H2O + H+ + dCMP -> NH3 + dUMP | cytosol | 3.5.4.12 | peg.2561 [peg_DOT_2561] | -
(S)-Dihydroorotate:oxygen oxidoreductase | O2 + S-Dihydroorotate -> H2O2 + Orotate | cytosol | 1.3.3.1, 1.3.98.1 | peg.1555 [peg_DOT_1555] and peg.1556 [peg_DOT_1556] | -
Orotidine-5'-phosphate:pyrophosphate phosphoribosyltransferase | PRPP + Orotate -> PPi + Orotidylic acid | cytosol | 2.4.2.10 | peg.1558 [peg_DOT_1558] | -
Orotidine-5'-phosphate carboxy-lyase | H+ + Orotidylic acid -> CO2 + UMP | cytosol | 4.1.1.23 | peg.1557 [peg_DOT_1557] | -
Cytidine-5'-monophosphate phosphohydrolase | H2O + CMP -> Phosphate + H+ + Cytidine | cytosol | 3.1.3.5, 3.1.3.91 | peg.784 [peg_DOT_784] or peg.733 [peg_DOT_733] | -

Genes: peg.2736, peg.784, peg.733, peg.28, peg.2293, peg.1772, peg.2188, peg.1552, peg.2533, peg.3243, peg.1741, peg.1742, peg.1743, MANUAL, OPEN, PROBLEM, peg.2277, peg.1551, peg.3713, peg.1557, peg.1124, peg.1125, peg.1553, peg.1554, peg.3945, peg.2561, peg.1654, peg.1770, peg.2006, peg.3217, peg.3485, peg.3722, peg.1558, peg.1549, peg.3696, peg.1555, peg.1556, peg.2354, peg.1967, GROWMATCH